One subsystem of 553184.4 (emmamglass/ProbioticsAndWomensHealth), a genome-scale metabolic model of Lancefieldella rimae ATCC 49626: 5 reactions and 9 genes.
The model file names no subsystems; reactions are grouped by the subsystem or pathway that their identifiers have in BiGG, VMH, KEGG or MetaCyc, so a group may be only a fragment of its pathway.
Identifiers like apv:Apar_0928 are KEGG genes, often of other species, which seem to stand in for this genome's matching genes.

- D-Glucose + ATP <-> ADP + H+ + D-glucose-6-phosphate in the cytosol. Hexokinase (EC 2.7.1.1, 2.7.1.2), encoded by apv:Apar_0928 or myl:C3E77_01360 or apv:Apar_0320 or pbh:AAW51_3022 or upv:EJN92_03410.
- TTP + Glucose-1-phosphate <-> PPi + dTDPglucose in the cytosol. Dttp:Alpha-D-Glucose-1-Phosphate Thymidylyltransferase (EC 2.7.7.24), encoded by apv:Apar_1007.
- dTDPglucose -> dTDP-4-oxo-6-deoxy-D-glucose + H2O in the cytosol. Dtdp-Glucose 4,6-Dehydratase (EC 4.2.1.46), encoded by apv:Apar_1005.
- dTDP-4-oxo-6-deoxy-D-glucose <-> dTDP-4-oxo-L-rhamnose in the cytosol. dTDP-4-dehydro-6-deoxy-D-glucose 3,5-epimerase (EC 5.1.3.13), encoded by apv:Apar_0996.
- NADPH + H+ + dTDP-4-oxo-L-rhamnose <-> dTDP-rhamnose + NADP in the cytosol. Dtdp-4-Dehydrorhamnose Reductase (EC 1.1.1.133), encoded by apv:Apar_1006.

Subsystem: Streptomycin biosynthesis